Transport, solvent extrusion in an organism or community that the file does not name
Subsystem of P3_B5 (Mvgnu/glyclact), a genome-scale metabolic model of an organism or community that the file does not name. It holds 3 reactions and 3 genes.
The model file names no subsystems; reactions are grouped by the subsystem or pathway that their identifiers have in BiGG, VMH, KEGG or MetaCyc, so a group may be only a fragment of its pathway.

1. Formaldehyde extrusion  pp (FALDtpp2)
   Formaldehyde [cytosol] + H+ [periplasm] -> Formaldehyde [periplasm] + H+ [cytosol]
   Genes: LMKPPEFF_02796 or LMKPPEFF_05297

2. Toluene  transport out via proton antiport  cytosolperiplasm (TOLt7)
   H+ [periplasm] + Toluene [cytosol] -> H+ [cytosol] + Toluene [periplasm]
   Genes: LMKPPEFF_05047

3. Tetracycline Efflux  MSF (TTRCYCt7pp)
   H+ [periplasm] + Tetracycline [cytosol] -> H+ [cytosol] + Tetracycline [periplasm]
   Genes: LMKPPEFF_05047